One subsystem of m9-EX_glyc_e:5.0-deletion_crpContext_Model (extrevaro/e-merlin), a genome-scale metabolic model of Escherichia coli str. K-12 substr. MG1655: 54 reactions and 62 genes.
The model file names no subsystems; reactions are grouped by the subsystem or pathway that their identifiers have in BiGG, VMH, KEGG or MetaCyc, so a group may be only a fragment of its pathway.

1. Calcium / sodium antiporter (1:1)
   Calcium [cytosol] + Sodium [periplasm] ⇌ Sodium [cytosol] + Calcium [periplasm]
   Genes: yrbG [b3196]

2. Arsenate reductase, EC 1.20.4.1
   Arsenate + 2 Reduced glutathione → Arsenite + Oxidized glutathione + H2O  (cytosol)
   Genes: grxB [b1064] and arsC [b3503]

3. Chloride transport out via proton antiport (2:1) (periplasm)
   H+ [cytosol] + 2 Chloride [periplasm] → 2 Chloride [cytosol] + H+ [periplasm]
   Genes: clcA [b0155] or clcB [b1592]

4. Enterochelin Esterase, EC 3.1.1
   Enterochelin + 3 H2O → 3 2,3-dihydroxybenzoylserine + 3 H+  (cytosol)
   Genes: fes [b0585]

5. FMNH2-dependent monooxygenase, EC 1.14.14.5
   Reduced FMN + O2 + Isethionic acid → FMN C17H19N4O9P + Glycolaldehyde + H+ + H2O + Sulfite  (cytosol)
   Genes: ssuD [b0935]

6. FMNH2-dependent monooxygenase (methanesulfonate), EC 1.14.14.34, 1.14.14.5, 1.14.14.
   Reduced FMN + Methanesulfonate + O2 → Formaldehyde + FMN C17H19N4O9P + H+ + H2O + Sulfite  (cytosol)
   Genes: ssuD [b0935]

7. FMNH2-dependent monooxygenase (ethanesulfonate)
   Ethanesulfonate + Reduced FMN + O2 → Acetaldehyde + FMN C17H19N4O9P + H+ + H2O + Sulfite  (cytosol)
   Genes: ssuD [b0935]

8. FMNH2-dependent monooxygenase (butanesulfonate), EC 1.14.14.5
   Reduced FMN + Butanesulfonate + O2 → FMN C17H19N4O9P + Butanal C4H8O + H+ + H2O + Sulfite  (cytosol)
   Genes: ssuD [b0935]

9. FMNH2-dependent monooxygenase (sulfoacetate)
   Reduced FMN + O2 + Sulfoacetate → FMN C17H19N4O9P + Glyoxylate + H+ + H2O + Sulfite  (cytosol)
   Genes: ssuD [b0935]

10. Iron (II) transport via ABC system (periplasm)
   ATP C10H12N5O13P3 [cytosol] + H2O [cytosol] + Fe2+ [periplasm] → ADP C10H12N5O10P2 [cytosol] + Fe2+ [cytosol] + H+ [cytosol] + Phosphate [cytosol]
   Genes: feoB [b3409]

11. Iron (II) transport in via proton symport (periplasm)
   H+ [periplasm] + Fe2+ [periplasm] → Fe2+ [cytosol] + H+ [cytosol]
   Genes: mntH [b2392]

12. Iron (+2) transport in via permease (no H+)
   Fe2+ [periplasm] → Fe2+ [cytosol]
   Genes: zupT [b3040]

13. Iron transport from ferric-dicitrate via ABC system (periplasm)
   ATP C10H12N5O13P3 [cytosol] + H2O [cytosol] + Fe(III)dicitrate [periplasm] → ADP C10H12N5O10P2 [cytosol] + Iron (Fe3+) [cytosol] + 2 Citrate [cytosol] + H+ [cytosol] + Phosphate [cytosol]
   Genes: fecE [b4287] and fecD [b4288] and fecC [b4289] and fecB [b4290]

14. Ferric 2,3-dihydroxybenzoylserine transport via ABC system (periplasm)
   ATP C10H12N5O13P3 [cytosol] + H2O [cytosol] + Ferric 2,3-dihydroxybenzoylserine [periplasm] → ADP C10H12N5O10P2 [cytosol] + Ferric 2,3-dihydroxybenzoylserine [cytosol] + H+ [cytosol] + Phosphate [cytosol]
   Genes: fepC [b0588] and fepG [b0589] and fepD [b0590] and fepB [b0592]

15. Ferric-dicitrate transport via ABC system (periplasm)
   ATP C10H12N5O13P3 [cytosol] + H2O [cytosol] + Fe(III)hydroxamate [periplasm] → ADP C10H12N5O10P2 [cytosol] + Fe(III)hydroxamate [cytosol] + H+ [cytosol] + Phosphate [cytosol]
   Genes: fhuC [b0151] and fhuD [b0152] and fhuB [b0153]

16. Ferrichrome transport via ABC system (periplasm), EC 3.6.3.34
   ATP C10H12N5O13P3 [cytosol] + H2O [cytosol] + Ferrichrome [periplasm] → ADP C10H12N5O10P2 [cytosol] + Ferrichrome [cytosol] + H+ [cytosol] + Phosphate [cytosol]
   Genes: fhuC [b0151] and fhuD [b0152] and fhuB [b0153]

17. Mercury (Hg+2) ABC transporter (periplasm)
   ATP C10H12N5O13P3 [cytosol] + H2O [cytosol] + Mercury charged 2 Hg [cytosol] → ADP C10H12N5O10P2 [cytosol] + H+ [cytosol] + Phosphate [cytosol] + Mercury charged 2 Hg [periplasm]
   Genes: zntA [b3469]

18. Fe-enterobactin transport via ABC system (periplasm), EC 3.6.3.34
   ATP C10H12N5O13P3 [cytosol] + H2O [cytosol] + Fe-enterobactin [periplasm] → ADP C10H12N5O10P2 [cytosol] + Fe-enterobactin [cytosol] + H+ [cytosol] + Phosphate [cytosol]
   Genes: fepC [b0588] and fepG [b0589] and fepD [b0590] and fepB [b0592]

19. Enterochelin Esterase (Fe containing)
   Fe-enterobactin + 3 H2O → 3 2,3-dihydroxybenzoylserine + Iron (Fe3+) + 3 H+  (cytosol)
   Genes: fes [b0585]

20. Enterochelin transport (secretion periplasm)
   H+ [periplasm] + Enterochelin [periplasm] → H+ [cytosol] + Enterochelin [extracellular space]
   Genes: tolC [b3035]

21. Ferroxamine transport via ABC system (periplasm)
   ATP C10H12N5O13P3 [cytosol] + H2O [cytosol] + Generic ferrioxamine-Fe-III [periplasm] → ADP C10H12N5O10P2 [cytosol] + Generic ferrioxamine-Fe-III [cytosol] + H+ [cytosol] + Phosphate [cytosol]
   Genes: fhuC [b0151] and fhuD [b0152] and fhuB [b0153]

22. Ferroxamine reductase
   FADH2 + 2 Generic ferrioxamine-Fe-III → FAD + 2 Fe2+ + 2 Ferroxamine minus Fe(3) + 2 H+  (cytosol)
   Genes: fhuF [b4367]

23. Ferroxamine reductase
   2 Generic ferrioxamine-Fe-III + Reduced FMN → 2 Fe2+ + 2 Ferroxamine minus Fe(3) + FMN C17H19N4O9P + 2 H+  (cytosol)
   Genes: fhuF [b4367]

24. Ferroxamine reductase
   2 Generic ferrioxamine-Fe-III + Reduced riboflavin → 2 Fe2+ + 2 Ferroxamine minus Fe(3) + 2 H+ + Riboflavin C17H20N4O6  (cytosol)
   Genes: fhuF [b4367]

25. Magnesium (Mg+2) transport in/out via proton antiport (periplasm)
   2 H+ [cytosol] + Magnesium [periplasm] ⇌ Magnesium [cytosol] + 2 H+ [periplasm]

26. Magnesium (+2) transport in via diffusion
   Magnesium [periplasm] → Magnesium [cytosol]
   Genes: corA [b3816]

27. Magnesium (Mg+2) ABC transporter (ubtake, periplasm), EC 3.6.3.2
   ATP C10H12N5O13P3 [cytosol] + H2O [cytosol] + Magnesium [periplasm] → ADP C10H12N5O10P2 [cytosol] + H+ [cytosol] + Magnesium [cytosol] + Phosphate [cytosol]
   Genes: mgtA [b4242]

28. Molybdate transport via ABC system (periplasm), EC 3.6.3.29
   ATP C10H12N5O13P3 [cytosol] + H2O [cytosol] + Molybdate [periplasm] → ADP C10H12N5O10P2 [cytosol] + H+ [cytosol] + Molybdate [cytosol] + Phosphate [cytosol]
   Genes: (modA [b0763] and modB [b0764] and modC [b0765]) or (cysA [b2422] and cysW [b2423] and cysU [b2424] and cysP [b2425]) or (cysA [b2422] and cysW [b2423] and cysU [b2424] and sbp [b3917])

29. Ammonia reversible transport (periplasm)
   Ammonium [periplasm] ⇌ Ammonium [cytosol]
   Genes: amtB [b0451] (can also be spontaneous)

30. Nitrate transport in via nitrite antiport (periplasm)
   Nitrite [cytosol] + Nitrate [periplasm] → Nitrate [cytosol] + Nitrite [periplasm]
   Genes: narK [b1223] or narU [b1469]

31. Sodium proton antiporter (H:NA is 2) (periplasm)
   Sodium [cytosol] + 2 H+ [periplasm] → 2 H+ [cytosol] + Sodium [periplasm]
   Genes: nhaA [b0019]

32. O2 transport via diffusion (periplasm)
   O2 [periplasm] ⇌ O2 [cytosol]
   Genes: none (spontaneous)

33. Phosphate reversible transport via symport (periplasm)
   H+ [periplasm] + Phosphate [periplasm] ⇌ H+ [cytosol] + Phosphate [cytosol]
   Genes: pitB [b2987] or pitA [b3493]

34. Sulfate transport in via proton symport (periplasm to cytoplasm)
   H+ [periplasm] + Sulfate [periplasm] → H+ [cytosol] + Sulfate [cytosol]
   Genes: dauA [b1206]

35. Cadmium (Cd+2) ABC transporter (periplasm), EC 3.6.3.3, 3.6.3.46
   ATP C10H12N5O13P3 [cytosol] + Cadmium [cytosol] + H2O [cytosol] → ADP C10H12N5O10P2 [cytosol] + H+ [cytosol] + Phosphate [cytosol] + Cadmium [periplasm]
   Genes: zntA [b3469]

36. Cadmium (+2) transport in via permease (no H+)
   Cadmium [periplasm] → Cadmium [cytosol]
   Genes: zupT [b3040]

37. Cadmium (Cd+2) transport out via proton antiport (periplasm)
   Cadmium [cytosol] + H+ [periplasm] → H+ [cytosol] + Cadmium [periplasm]
   Genes: zitB [b0752] or fieF [b3915]

38. Cobalt (Co+2) ABC transporter (periplasm)
   ATP C10H12N5O13P3 [cytosol] + Co2+ [cytosol] + H2O [cytosol] → ADP C10H12N5O10P2 [cytosol] + H+ [cytosol] + Phosphate [cytosol] + Co2+ [periplasm]
   Genes: zntA [b3469]

39. Cobalt transport in via permease (no H+)
   Co2+ [periplasm] → Co2+ [cytosol]
   Genes: zupT [b3040] or corA [b3816]

40. Cobalt (Co+2) transport out via proton antiport (periplasm)
   Co2+ [cytosol] + H+ [periplasm] → H+ [cytosol] + Co2+ [periplasm]
   Genes: zitB [b0752] or fieF [b3915]

41. Copper (Cu+2) ABC transporter (periplasm), EC 3.6.3, 3.6.3.4
   Copper [cytosol] + ATP C10H12N5O13P3 [cytosol] + H2O [cytosol] → ADP C10H12N5O10P2 [cytosol] + H+ [cytosol] + Phosphate [cytosol] + Copper [periplasm]
   Genes: zntA [b3469]

42. Copper transport in via permease (no H+)
   Copper [periplasm] → Copper [cytosol]
   Genes: zupT [b3040]

43. Potassium ABC transporter (periplasm), EC 3.6.3.10, 3.6.3.12
   ATP C10H12N5O13P3 [cytosol] + H2O [cytosol] + Potassium [periplasm] → ADP C10H12N5O10P2 [cytosol] + H+ [cytosol] + Phosphate [cytosol] + Potassium [cytosol]
   Genes: (kdpC [b0696] and kdpB [b0697] and kdpA [b0698]) or (kdpC [b0696] and kdpB [b0697] and kdpA [b0698] and kdpF [b4513])

44. Potassium transport out via proton antiport (periplasm)
   Potassium [cytosol] + H+ [periplasm] → H+ [cytosol] + Potassium [periplasm]
   Genes: kefC [b0047] or mdfA [b0842] or chaA [b1216] or kefB [b3350]

45. Potassium transport in via proton symport (periplasm)
   H+ [periplasm] + Potassium [periplasm] → H+ [cytosol] + Potassium [cytosol]
   Genes: kch [b1250] or kup [b3747] or (sapD [b1291] and trkG [b1363] and trkA [b3290]) or (sapD [b1291] and trkA [b3290] and trkH [b3849])

46. Manganese (Mn+2) transport out via proton antiport (periplasm)
   Manganese [cytosol] + H+ [periplasm] → H+ [cytosol] + Manganese [periplasm]
   Genes: zitB [b0752] or fieF [b3915]

47. Manganese transport in via permease (no H+)
   Manganese [periplasm] → Manganese [cytosol]
   Genes: zupT [b3040]

48. Nickle (Ni+2) ABC transporter (periplasm), EC 3.6.3.24
   ATP C10H12N5O13P3 [cytosol] + H2O [cytosol] + Nickel [cytosol] → ADP C10H12N5O10P2 [cytosol] + H+ [cytosol] + Phosphate [cytosol] + Nickel [periplasm]
   Genes: zntA [b3469]

49. Nickel (+2) transport in via permease (no H+)
   Nickel [periplasm] → Nickel [cytosol]
   Genes: corA [b3816]

50. Nickle (Ni+2) transport out via proton antiport (periplasm)
   Nickel [cytosol] + H+ [periplasm] → H+ [cytosol] + Nickel [periplasm]
   Genes: zitB [b0752] or fieF [b3915]

51. Nickel transport via ABC system (uptake, periplasm), EC 3.6.3.24
   ATP C10H12N5O13P3 [cytosol] + H2O [cytosol] + Nickel [periplasm] → ADP C10H12N5O10P2 [cytosol] + H+ [cytosol] + Nickel [cytosol] + Phosphate [cytosol]
   Genes: mgtA [b4242] or (nikA [b3476] and nikB [b3477] and nikC [b3478] and nikD [b3479] and nikE [b3480])

52. Zinc (Zn+2) ABC transporter, efflux (periplasm), EC 3.6.3.5
   ATP C10H12N5O13P3 [cytosol] + H2O [cytosol] + Zinc [cytosol] → ADP C10H12N5O10P2 [cytosol] + H+ [cytosol] + Phosphate [cytosol] + Zinc [periplasm]
   Genes: zntA [b3469]

53. Zinc transport in via permease (no H+)
   Zinc [periplasm] → Zinc [cytosol]
   Genes: zupT [b3040]

54. Zinc (Zn+2) transport out via proton antiport (periplasm)
   Zinc [cytosol] + H+ [periplasm] → H+ [cytosol] + Zinc [periplasm]
   Genes: zitB [b0752] or fieF [b3915]

Genes: yrbG, grxB, arsC, zntA, zitB, fieF, zupT, clcA, clcB, corA, fes, ssuD, feoB, mntH, fecE, fecD, fecC, fecB, fepC, fepG, fepD, fepB, fhuC, fhuD, fhuB, tolC, fhuF, kdpC, kdpB, kdpA, kdpF, kch, kup, sapD, trkG, trkA, trkH, kefC, mdfA, chaA, kefB, mgtA, modA, modB, modC, cysA, cysW, cysU, cysP, sbp, amtB, nikA, nikB, nikC, nikD, nikE, narK, narU, nhaA, pitB, pitA, dauA

Subsystem: Inorganic Ion Transport and Metabolism